De Novo Triacylglycerol Biosynthesis TG(18:3(9Z,12Z,15Z)/22:2(13Z,16Z)/18:4(6Z,9Z,12Z,15Z)) (SMP0157921, PW159590)

Organism: Bos taurus
Category: Metabolite Pathway / Metabolic
Propagated by homology from SMP0025717

Summary:
A triglyceride (TG, triacylglycerol, TAG, or triacylglyceride) is an ester derived from glycerol and three fatty acids. Triglycerides are the main constituents of body fat in humans and other animals, as well as vegetable fat. They are also present in the blood to enable the bidirectional transference of adipose fat and blood glucose from the liver, and are a major component of human skin oils. (Wikipedia) De novo biosynthesis of triglycerides is also known as the phosphatidic acid pathway, and it is mainly associated with the liver and adipose tissue. All membrane-localized enzymes are coloured dark green in the image. First, dihydroxyacetone phosphate (or glycerone phosphate) from glycolysis is used by the cytosolic enzyme glycerol-3-phosphate dehydrogenase [NAD(+)] to synthesize sn-glycerol 3-phosphate. Second, the mitochondrial outer membrane enzyme glycerol-3-phosphate acyltransferase esterifies an acyl-group to the sn-1 position of sn-glycerol 3-phosphate to form 1-acyl-sn-glycerol 3-phosphate (lysophosphatidic acid or LPA). The next three steps are localized to the endoplasmic reticulum membrane. The enzyme 1-acyl-sn-glycerol-3-phosphate acyltransferase converts LPA into phosphatidic acid (1,2-diacyl-sn-glycerol 3-phosphate) by esterifying an acyl-group to the sn-2 position of the glycerol backbone. Next, magnesium-dependent phosphatidate phosphatase catalyzes the conversion of phosphatidic acid into diacylglycerol. Last, the enzyme diacylglycerol O-acyltransferase synthesizes triacylglycerol from diacylglycerol and a fatty acyl-CoA.

Proteins:
Glycerol-3-phosphate dehydrogenase [NAD(+)], cytoplasmic (GPD1, Q5EA88)

Metabolites:
Coenzyme A; DG(18:3(9Z,12Z,15Z)/22:2(13Z,16Z)/0:0); Dihydroxyacetone phosphate; Docosadienoyl-CoA; Glycerol 3-phosphate; Hydrogen Ion; LysoPA(18:3(9Z,12Z,15Z)/0:0); NAD; NADH; PA(18:3(9Z,12Z,15Z)/22:2(13Z,16Z)); Phosphate; Stearidonoyl-CoA; TG(18:3(9Z,12Z,15Z)/22:2(13Z,16Z)/18:4(6Z,9Z,12Z,15Z)); Water; α-Linolenoyl-CoA

Reactions among these elements:
1. Dihydroxyacetone phosphate + NADH => Glycerol 3-phosphate + NAD; catalysed by Glycerol-3-phosphate dehydrogenase [NAD(+)], cytoplasmic (GPD1)
2. α-Linolenoyl-CoA + Glycerol 3-phosphate => Coenzyme A + LysoPA(18:3(9Z,12Z,15Z)/0:0); catalysed by Glycerol-3-phosphate acyltransferase (GNPAT)
3. LysoPA(18:3(9Z,12Z,15Z)/0:0) + Docosadienoyl-CoA => Coenzyme A + PA(18:3(9Z,12Z,15Z)/22:2(13Z,16Z)); catalysed by 1-Acyl-sn-glycerol-3-phosphate acyltransferase (AGPAT1)
4. PA(18:3(9Z,12Z,15Z)/22:2(13Z,16Z)) + Water => DG(18:3(9Z,12Z,15Z)/22:2(13Z,16Z)/0:0) + Phosphate; catalysed by Phosphatidate phosphatase
5. DG(18:3(9Z,12Z,15Z)/22:2(13Z,16Z)/0:0) + Stearidonoyl-CoA => TG(18:3(9Z,12Z,15Z)/22:2(13Z,16Z)/18:4(6Z,9Z,12Z,15Z)) + Coenzyme A; catalysed by Diacylglycerol O-acyltransferase

References:
PMID 16305752, PMID 16276094, PMID 11860120, PMID 19393038, PMID 11827942, PMID 12077321